Citrate cycle (TCA cycle) - Azoarcus olearius DQS-4
KEGG pathway aoa00020
Organism: Azoarcus olearius DQS-4 (Prokaryotes > Bacteria > Betaproteobacteria > Azoarcus)
Derived from the reference map by orthology, which does not show that the pathway is active here.
Class: Metabolism > Carbohydrate metabolism

The citrate cycle (TCA cycle, Krebs cycle) is an important aerobic pathway for the final steps of the oxidation of carbohydrates and fatty acids. The cycle starts with acetyl-CoA, the activated form of acetate, derived from glycolysis and pyruvate oxidation for carbohydrates and from beta oxidation of fatty acids. The two-carbon acetyl group in acetyl-CoA is transferred to the four-carbon compound of oxaloacetate to form the six-carbon compound of citrate. In a series of reactions two carbons in citrate are oxidized to CO2 and the reaction pathway supplies NADH for use in the oxidative phosphorylation and other metabolic processes. The pathway also supplies important precursor metabolites including 2-oxoglutarate. At the end of the cycle the remaining four-carbon part is transformed back to oxaloacetate. According to the genome sequence data, many organisms seem to lack genes for the full cycle, but contain genes for specific segments.

Citrate cycle (TCA cycle, Krebs cycle) (module M00009, complete in this genome):
1) Acetyl-CoA + Oxaloacetate <=> Citrate. Citrate + CoA <=> Acetyl-CoA + H2O + Oxaloacetate (R00351, EC 2.3.3.1). Catalysed by citrate synthase: dqs_1677.
2) Citrate <=> Isocitrate. Citrate <=> cis-Aconitate + H2O (R01325, EC 4.2.1.3). Catalysed by aconitate hydratase: dqs_1656; aconitate hydratase 2 / 2-methylisocitrate dehydratase: dqs_1657. Then: Isocitrate <=> cis-Aconitate + H2O (R01900, EC 4.2.1.3). Catalysed by aconitate hydratase: dqs_1656; aconitate hydratase 2 / 2-methylisocitrate dehydratase: dqs_1657. Alternatively: Citrate <=> Isocitrate (R01324, EC 4.2.1.3). Catalysed by aconitate hydratase: dqs_1656; aconitate hydratase 2 / 2-methylisocitrate dehydratase: dqs_1657.
3) Isocitrate => 2-Oxoglutarate. Isocitrate + NADP+ <=> Oxalosuccinate + NADPH + H+ (R01899, EC 1.1.1.42). Catalysed by isocitrate dehydrogenase: dqs_1257, dqs_1258. Then: Oxalosuccinate <=> 2-Oxoglutarate + CO2 (R00268, EC 1.1.1.42). Catalysed by isocitrate dehydrogenase: dqs_1257, dqs_1258. Alternatively: Isocitrate + NADP+ <=> 2-Oxoglutarate + CO2 + NADPH + H+ (R00267, EC 1.1.1.42). Catalysed by isocitrate dehydrogenase: dqs_1257, dqs_1258.
4) 2-Oxoglutarate + Enzyme N6-(lipoyl)lysine => [Dihydrolipoyllysine-residue succinyltransferase] S-succinyldihydrolipoyllysine. 2-Oxoglutarate + Thiamin diphosphate <=> 3-Carboxy-1-hydroxypropyl-ThPP + CO2 (R00621, EC 1.2.4.2). Catalysed by 2-oxoglutarate dehydrogenase E1 component: dqs_1678. Then: 3-Carboxy-1-hydroxypropyl-ThPP + Enzyme N6-(lipoyl)lysine <=> [Dihydrolipoyllysine-residue succinyltransferase] S-succinyldihydrolipoyllysine + Thiamin diphosphate (R03316, EC 1.2.4.2). Catalysed by 2-oxoglutarate dehydrogenase E1 component: dqs_1678. Alternatively: 2-Oxoglutarate + Enzyme N6-(lipoyl)lysine <=> [Dihydrolipoyllysine-residue succinyltransferase] S-succinyldihydrolipoyllysine + CO2 (R01700, EC 1.2.4.2). Catalysed by 2-oxoglutarate dehydrogenase E1 component: dqs_1678.
5) [Dihydrolipoyllysine-residue succinyltransferase] S-succinyldihydrolipoyllysine <=> Succinyl-CoA + Enzyme N6-(dihydrolipoyl)lysine. Succinyl-CoA + Enzyme N6-(dihydrolipoyl)lysine <=> CoA + [Dihydrolipoyllysine-residue succinyltransferase] S-succinyldihydrolipoyllysine (R02570, EC 2.3.1.61). Catalysed by 2-oxoglutarate dehydrogenase E2 component (dihydrolipoamide succinyltransferase): dqs_1679.
6) Enzyme N6-(dihydrolipoyl)lysine <=> Enzyme N6-(lipoyl)lysine. Enzyme N6-(dihydrolipoyl)lysine + NAD+ <=> Enzyme N6-(lipoyl)lysine + NADH + H+ (R07618, EC 1.8.1.4). Catalysed by dihydrolipoyl dehydrogenase: dqs_1493, dqs_1680.
7) Succinyl-CoA <=> Succinate. ATP + Succinate + CoA <=> ADP + Orthophosphate + Succinyl-CoA (R00405, EC 6.2.1.5). Catalysed by succinyl-CoA synthetase alpha subunit: dqs_3470; succinyl-CoA synthetase beta subunit: dqs_3471. Alternatively: Succinyl-CoA + Acetate <=> Acetyl-CoA + Succinate (R10343, EC 2.8.3.18). Catalysed by succinyl-CoA:acetate CoA-transferase: dqs_3445.
8) Succinate <=> Fumarate. Quinone + Succinate <=> Hydroquinone + Fumarate (R02164, EC 1.3.5.1). Catalysed by succinate dehydrogenase flavoprotein subunit: dqs_1674; succinate dehydrogenase iron-sulfur subunit: dqs_1675; succinate dehydrogenase cytochrome b subunit: dqs_1672; succinate dehydrogenase membrane anchor subunit: dqs_1673.
9) Fumarate <=> (S)-Malate. (S)-Malate <=> Fumarate + H2O (R01082, EC 4.2.1.2). Catalysed by fumarate hydratase, class I: dqs_2559; fumarate hydratase, class II: dqs_0767.
10) (S)-Malate <=> Oxaloacetate. (S)-Malate + NAD+ <=> Oxaloacetate + NADH + H+ (R00342, EC 1.1.1.37). Catalysed by malate dehydrogenase: dqs_1670.

Pyruvate oxidation, pyruvate => acetyl-CoA (module M00307, complete in this genome):
1) Pyruvate + Thiamin diphosphate => 2-(alpha-Hydroxyethyl)thiamine diphosphate. Pyruvate + Thiamin diphosphate <=> 2-(alpha-Hydroxyethyl)thiamine diphosphate + CO2 (R00014, EC 1.2.4.1). Catalysed by pyruvate dehydrogenase E1 component: dqs_1495.
2) 2-(alpha-Hydroxyethyl)thiamine diphosphate + Enzyme N6-(lipoyl)lysine <=> [Dihydrolipoyllysine-residue acetyltransferase] S-acetyldihydrolipoyllysine + Thiamin diphosphate (R03270, EC 1.2.4.1). Catalysed by pyruvate dehydrogenase E1 component: dqs_1495.
3) [Dihydrolipoyllysine-residue acetyltransferase] S-acetyldihydrolipoyllysine <=> Acetyl-CoA + Enzyme N6-(dihydrolipoyl)lysine. Acetyl-CoA + Enzyme N6-(dihydrolipoyl)lysine <=> CoA + [Dihydrolipoyllysine-residue acetyltransferase] S-acetyldihydrolipoyllysine (R02569, EC 2.3.1.12). Catalysed by pyruvate dehydrogenase E2 component (dihydrolipoyllysine-residue acetyltransferase): dqs_1494.
* Alternative to steps 1-3: Pyruvate => Acetyl-CoA. Pyruvate + CoA + NAD+ <=> Acetyl-CoA + CO2 + NADH + H+ (R00209, EC 1.2.1.104). Catalysed by pyruvate dehydrogenase E1 component: dqs_1495; dihydrolipoyl dehydrogenase: dqs_1493, dqs_1680; pyruvate dehydrogenase E2 component (dihydrolipoyllysine-residue acetyltransferase): dqs_1494.
4) Enzyme N6-(dihydrolipoyl)lysine <=> Enzyme N6-(lipoyl)lysine. Reaction R07618 (dqs_1493, dqs_1680), as in step 6 of module M00009.

Further reactions:
* Oxaloacetate => Phosphoenolpyruvate. GTP + Oxaloacetate <=> GDP + Phosphoenolpyruvate + CO2 (R00431, EC 4.1.1.32). Catalysed by phosphoenolpyruvate carboxykinase (GTP): dqs_0890.
* Oxaloacetate => Phosphoenolpyruvate. ITP + Oxaloacetate <=> IDP + Phosphoenolpyruvate + CO2 (R00726, EC 4.1.1.32). Catalysed by phosphoenolpyruvate carboxykinase (GTP): dqs_0890.

Compounds on the reference map, across all species:
Pyruvate; Acetyl-CoA; 2-Oxoglutarate; Oxaloacetate; Succinate; Thiamin diphosphate; Phosphoenolpyruvate; Succinyl-CoA; Fumarate; (S)-Malate; Citrate; Isocitrate; cis-Aconitate; 2-(alpha-Hydroxyethyl)thiamine diphosphate; Oxalosuccinate; 3-Carboxy-1-hydroxypropyl-ThPP; Enzyme N6-(lipoyl)lysine; Enzyme N6-(dihydrolipoyl)lysine; [Dihydrolipoyllysine-residue succinyltransferase] S-succinyldihydrolipoyllysine; [Dihydrolipoyllysine-residue acetyltransferase] S-acetyldihydrolipoyllysine

Modules complete in this genome:
* Citrate cycle, first carbon oxidation, oxaloacetate => 2-oxoglutarate (M00010)
* Citrate cycle, second carbon oxidation, 2-oxoglutarate => oxaloacetate (M00011)
* Gluconeogenesis, oxaloacetate => fructose-6P (M00003)
* Citrate cycle (TCA cycle, Krebs cycle) (M00009)
* Pyruvate oxidation, pyruvate => acetyl-CoA (M00307)

Related pathways:
* Glycolysis / Gluconeogenesis; Ascorbate and aldarate metabolism; Fatty acid biosynthesis; Fatty acid degradation; Oxidative phosphorylation; Arginine biosynthesis; Alanine, aspartate and glutamate metabolism; Valine, leucine and isoleucine degradation; Tyrosine metabolism; D-Amino acid metabolism; Glyoxylate and dicarboxylate metabolism
